One subsystem of AGORA2 Bacillus thuringiensis HD 771, a genome-scale metabolic model of Bacillus thuringiensis HD 771, version 2.01: 34 reactions and 44 genes.

1. 5-deoxyadenosine nuclosidase
   5-Deoxyadenosine + H2O -> 5-deoxyribose + Adenine  (cytosol)

2. acetylornithine transaminase, EC 2.6.1.11
   N(2)-acetyl-L-ornithine + 2-Oxoglutarate <-> 2-acetamido-5-oxopentanoate + L-glutamate  (cytosol)
   Genes: 1218175.3.5780_7.peg

3. glutamate 5-kinase, EC 2.7.2.11
   ATP + L-glutamate -> ADP + L-Glutamate 5-phosphate  (cytosol)
   Genes: 1218175.3.894.peg

4. Glutamate-5-semialdehyde dehydrogenase, reversible, EC 1.2.1.41
   L-Glutamate 5-phosphate + H+ + NADPH <-> L-Glutamate 5-semialdehyde + NADP+ + phosphate  (cytosol)
   Genes: 1218175.3.895.peg

5. ornithine transacetylase, EC 2.3.1.35
   N(2)-acetyl-L-ornithine + L-glutamate <-> N-acetyl-L-glutamate(2-) + Ornithine  (cytosol)
   Genes: 1218175.3.1716_17.peg

6. acetylglutamate kinase, EC 2.7.2.8
   N-acetyl-L-glutamate(2-) + ATP -> N-acetyl-L-gamma-glutamyl phosphate(3-) + ADP  (cytosol)
   Genes: 1218175.3.5781_19_1.peg

7. ornithine cyclodeaminase, EC 4.3.1.12
   Ornithine -> Ammonium + L-proline  (cytosol)
   Genes: 1218175.3.3361.peg

8. L-ProlineNADP+ 5-oxidoreductase, EC 1.5.1.2
   NADP+ + L-proline <-> 1-Pyrroline-5-carboxylate + 2 H+ + NADPH  (cytosol)
   Genes: (BTG_RS04285 or BTG_RS19550 or BTG_RS03560 or BTG_RS28350) or BTG_RS27110

9. L-Proline,2-oxoglutarate:oxygen oxidoreductase (4-hydroxylating), EC 1.14.11.2
   2-Oxoglutarate + O2 + L-proline -> trans-4-hydroxy-L-proline + CO2 + Succinate  (cytosol)
   Genes: BTG_RS27860

10. trans-4-Hydroxy-L-proline 2-epimerase, EC 5.1.1.8
   trans-4-hydroxy-L-proline <-> cis-4-Hydroxy-D-proline  (cytosol)
   Genes: BTG_RS04980

11. cis-4-Hydroxy-D-proline:oxygen oxidoreductase (deaminating), EC 1.4.3.3
   cis-4-Hydroxy-D-proline + O2 -> 1-Pyrroline-4-hydroxy-2-carboxylate + Hydrogen peroxide + H+  (cytosol)
   Genes: BTG_RS04975

12. 1-Pyrroline-4-hydroxy-2-carboxylate aminohydrolase (decyclizing), EC 3.5.4.22
   1-Pyrroline-4-hydroxy-2-carboxylate + H2O + H+ <-> 2,5-Dioxopentanoate + Ammonium  (cytosol)
   Genes: BTG_RS04990

13. Proline dehydrogenase (trans-4-Hydroxy-L-proline), EC 1.5.99.8
   trans-4-hydroxy-L-proline + FAD <-> L-1-Pyrroline-3-hydroxy-5-carboxylate + FADH2 + H+  (cytosol)
   Genes: BTG_RS23200 or BTG_RS19025 or BTG_RS34355

14. L-ProlineNAD+ 5-Oxidoreductase, EC 1.5.1.2, 1.5.99.8
   NAD+ + L-proline -> 1-Pyrroline-5-carboxylate + 2 H+ + NADH  (cytosol)
   Genes: BTG_RS04285 or BTG_RS28350 or BTG_RS19550 or BTG_RS03560

15. Proline Dehydrogenase, EC 1.5.-.-, 1.5.99.8
   FAD + L-proline -> 1-Pyrroline-5-carboxylate + FADH2 + H+  (cytosol)
   Genes: BTG_RS34355 or BTG_RS19025 or BTG_RS23200

16. ornithine transaminase, EC 2.6.1.13
   2-Oxoglutarate + Ornithine -> L-Glutamate 5-semialdehyde + L-glutamate  (cytosol)
   Genes: BTG_RS14795

17. Adenosylmethionine Decarboxylase, EC 4.1.1.50
   S-Adenosyl-L-methionine + H+ -> S-Adenosylmethioninamine + CO2  (cytosol)
   Genes: BTG_RS22010 or BTG_RS25660

18. allophanate hydrolase, EC 3.5.1.54
   Allophanate + H2O + 3 H+ -> 2 CO2 + 2 Ammonium  (cytosol)
   Genes: BTG_RS03800 and BTG_RS03795

19. amidase, EC 3.5.1.4
   4-Guanidinobutanamide + H2O -> 4-Guanidinobutanoate + Ammonium  (cytosol)
   Genes: BTG_RS28865

20. amidase, EC 3.5.1.4
   H2O + 2-Phenylacetamide -> Ammonium + phenylacetate  (cytosol)
   Genes: BTG_RS28865

21. amidase, EC 3.5.1.4
   Acetamide + H2O -> Acetate + Ammonium  (cytosol)
   Genes: BTG_RS28865

22. amidase, EC 3.5.1.4
   Acrylamide + H2O -> acrylate + Ammonium  (cytosol)
   Genes: BTG_RS28865

23. Arginine deiminase, EC 3.5.3.6
   L-arginine + H2O -> L-citrulline + Ammonium  (cytosol)
   Genes: BTG_RS18555

24. arginine decarboxylase, EC 4.1.1.19
   L-arginine + H+ -> agmatinium(2+) + CO2  (cytosol)
   Genes: BTG_RS29230

25. agmatinase, EC 3.5.3.11
   agmatinium(2+) + H2O -> Putrescine + Urea  (cytosol)
   Genes: BTG_RS21245 or BTG_RS10505

26. L-Erythro-4-Hydroxyglutamate:2-Oxoglutarate Aminotransferase, EC 2.6.1.1
   2-Oxoglutarate + erythro-4-hydroxy-L-glutamate(1-) -> 4-hydroxy-2-oxoglutarate(2-) + L-glutamate  (cytosol)
   Genes: BTG_RS00590 or BTG_RS09650 or BTG_RS03960 or BTG_RS19030 or BTG_RS12575

27. methylthioadenosine nucleosidase, EC 3.2.2.16
   5-Methylthioadenosine + H2O -> 5-Methylthio-D-ribose + Adenine  (cytosol)
   Genes: (BTG_RS04825 or BTG_RS04830 or BTG_RS26880 or BTG_RS06705) and (BTG_RS06705 or BTG_RS26880 or BTG_RS04830 or BTG_RS04825)

28. 5-methylthioribose kinase, EC 2.7.1.100
   5-Methylthio-D-ribose + ATP -> 5-Methylthio-5-deoxy-D-ribose 1-phosphate + ADP + H+  (cytosol)
   Genes: BTG_RS28870 or BTG_RS18685

29. 5-Methylthioribose-1-Phosphate Isomerase, EC 5.3.1.23
   5-Methylthio-5-deoxy-D-ribose 1-phosphate <-> 5-Methylthio-5-deoxy-D-ribulose 1-phosphate  (cytosol)
   Genes: BTG_RS18680 or BTG_RS28875

30. 5-Methylthio-5-Deoxy-D-Ribulose 1-Phosphate Dehydratase, EC 4.2.1.109
   5-Methylthio-5-deoxy-D-ribulose 1-phosphate -> 2,3-diketo-5-methylthio-1-phosphopentane + H2O  (cytosol)
   Genes: BTG_RS28845

31. Nitric Oxide Synthase (Intermediate Forming), EC 1.14.13.39
   L-arginine + H+ + NADPH + O2 -> H2O + NADP+ + N-(omega)-Hydroxyarginine  (cytosol)
   Genes: BTG_RS20870

32. N-(omega)-Hydroxyarginine,NADPH:oxygen oxidoreductase (nitric-oxide-forming), EC 1.14.13.165
   NADPH + 2 N-(omega)-Hydroxyarginine + 2 O2 -> 2 L-citrulline + 2 H2O + H+ + NADP+ + 2 Nitric oxide  (cytosol)
   Genes: BTG_RS20870

33. Spermidine acetyltransferase, EC 2.3.1.57
   Acetyl-CoA + Spermidine -> N(1)-acetylspermidinium(2+) + CoA + H+  (cytosol)
   Genes: BTG_RS22855

34. Spermidine acetyltransferase (N8), EC 2.3.1.57, 2.6.1.29
   Acetyl-CoA + Spermidine -> CoA + H+ + N(8)-acetylspermidinium(2+)  (cytosol)
   Genes: BTG_RS22855

Genes: BTG_RS04990, BTG_RS04980, BTG_RS04975, 1218175.3.5781_19_1.peg, 1218175.3.5780_7.peg, BTG_RS22010, BTG_RS25660, BTG_RS21245, BTG_RS10505, BTG_RS03800, BTG_RS03795, BTG_RS28865, BTG_RS18555, BTG_RS29230, BTG_RS00590, BTG_RS09650, BTG_RS03960, BTG_RS19030, BTG_RS12575, 1218175.3.895.peg, 1218175.3.894.peg, BTG_RS28845, BTG_RS04825, BTG_RS04830, BTG_RS26880, BTG_RS06705, BTG_RS18680, BTG_RS28875, BTG_RS28870, BTG_RS18685, BTG_RS20870, 1218175.3.3361.peg, BTG_RS14795, 1218175.3.1716_17.peg, BTG_RS04285, BTG_RS19550, BTG_RS03560, BTG_RS28350, BTG_RS27110, BTG_RS27860, BTG_RS34355, BTG_RS19025, BTG_RS23200, BTG_RS22855

Subsystem: Arginine and proline metabolism